A KEGG organism pathway
Organism: Methanococcus maripaludis X1 (Prokaryotes > Archaea > Methanobacteriota > Methanococcus)
Projected from a reference pathway through KEGG orthologs, so not all of it need apply to this organism.

[Reaction sequence 1 (genes listed for only part of it)]
(1) 5-Phospho-alpha-D-ribose 1-diphosphate <=> 1-(5-Phospho-D-ribosyl)-ATP. 1-(5-Phospho-D-ribosyl)-ATP + Diphosphate <=> ATP + 5-Phospho-alpha-D-ribose 1-diphosphate (R01071, EC 2.4.2.17). Catalysed by ATP phosphoribosyltransferase: hisG (GYY_05455).
(2) 1-(5-Phospho-D-ribosyl)-ATP => Phosphoribosyl-AMP. 1-(5-Phospho-D-ribosyl)-ATP + H2O <=> Phosphoribosyl-AMP + Diphosphate (R04035, EC 3.6.1.31). Catalysed by phosphoribosyl-ATP pyrophosphohydrolase: hisE (GYY_00260).
(3) Phosphoribosyl-AMP => 5-(5-Phospho-D-ribosylaminoformimino)-1-(5-phosphoribosyl)-imidazole-4-carboxamide. Phosphoribosyl-AMP + H2O <=> 5-(5-Phospho-D-ribosylaminoformimino)-1-(5-phosphoribosyl)-imidazole-4-carboxamide (R04037, EC 3.5.4.19). Catalysed by phosphoribosyl-AMP cyclohydrolase: hisI (GYY_01435).
(4) 5-(5-Phospho-D-ribosylaminoformimino)-1-(5-phosphoribosyl)-imidazole-4-carboxamide <=> N-(5'-Phospho-D-1'-ribulosylformimino)-5-amino-1-(5''-phospho-D-ribosyl)-4-imidazolecarboxamide (R04640, EC 5.3.1.16). Catalysed by phosphoribosylformimino-5-aminoimidazole carboxamide ribotide isomerase: GYY_02155, GYY_09310.
(5) N-(5'-Phospho-D-1'-ribulosylformimino)-5-amino-1-(5''-phospho-D-ribosyl)-4-imidazolecarboxamide => D-erythro-1-(Imidazol-4-yl)glycerol 3-phosphate. N-(5'-Phospho-D-1'-ribulosylformimino)-5-amino-1-(5''-phospho-D-ribosyl)-4-imidazolecarboxamide + L-Glutamine <=> D-erythro-1-(Imidazol-4-yl)glycerol 3-phosphate + 1-(5'-Phosphoribosyl)-5-amino-4-imidazolecarboxamide + L-Glutamate (R04558, EC 4.3.2.10). Catalysed by imidazole glycerol-phosphate synthase subunit HisF: GYY_09485; imidazole glycerol-phosphate synthase subunit HisH: hisH (GYY_01305).
(6) D-erythro-1-(Imidazol-4-yl)glycerol 3-phosphate => 3-(Imidazol-4-yl)-2-oxopropyl phosphate. D-erythro-1-(Imidazol-4-yl)glycerol 3-phosphate <=> 3-(Imidazol-4-yl)-2-oxopropyl phosphate + H2O (R03457, EC 4.2.1.19). Catalysed by imidazoleglycerol-phosphate dehydratase: hisB (GYY_03740).
(7) 3-(Imidazol-4-yl)-2-oxopropyl phosphate <=> L-Histidinol phosphate. L-Histidinol phosphate + 2-Oxoglutarate <=> 3-(Imidazol-4-yl)-2-oxopropyl phosphate + L-Glutamate (R03243, EC 2.6.1.9). Catalysed by histidinol-phosphate aminotransferase: GYY_06910.
(8) L-Histidinol phosphate => L-Histidinol. Reaction R03013. No gene is listed for this step.
(9) L-Histidinol => L-Histidinal. L-Histidinol + NAD+ <=> L-Histidinal + NADH + H+ (R03012, EC 1.1.1.23). Catalysed by histidinol dehydrogenase: hisD (GYY_05665).
(10) L-Histidinal => L-Histidine. L-Histidinal + H2O + NAD+ <=> L-Histidine + NADH + H+ (R01163, EC 1.1.1.23). Catalysed by histidinol dehydrogenase: hisD.

This pathway is Histidine metabolism - Methanococcus maripaludis X1.
KEGG pathway mmd00340
Class: Metabolism > Amino acid metabolism
